Pathway: Biosynthesis of secondary metabolites - Protaetiibacter larvae (part 1 of 2)
KEGG pathway lyk01110
Organism: Protaetiibacter larvae (Prokaryotes > Bacteria > Actinomycetota > Protaetiibacter)
Derived from the reference map by orthology, which does not show that the pathway is active here.
Class: Pathway map

## Valine/isoleucine biosynthesis, pyruvate => valine / 2-oxobutanoate => isoleucine (module M00019, complete in this genome)
1. Pyruvate <=> (S)-2-Acetolactate. (S)-2-Acetolactate + CO2 <=> 2 Pyruvate (R00226, EC 2.2.1.6). Catalysed by acetolactate synthase I/II/III large subunit: FLP23_00030; acetolactate synthase I/III small subunit: ilvN (FLP23_00025).
2. (S)-2-Acetolactate <=> 3-Hydroxy-3-methyl-2-oxobutanoic acid (R05071, EC 1.1.1.86). Catalysed by ketol-acid reductoisomerase: ilvC (FLP23_00020).
3. 3-Hydroxy-3-methyl-2-oxobutanoic acid <=> (R)-2,3-Dihydroxy-3-methylbutanoate. (R)-2,3-Dihydroxy-3-methylbutanoate + NADP+ <=> 3-Hydroxy-3-methyl-2-oxobutanoic acid + NADPH + H+ (R04440, EC 1.1.1.86). Catalysed by ketol-acid reductoisomerase: ilvC.
Alternative to steps 2-3: (S)-2-Acetolactate => (R)-2,3-Dihydroxy-3-methylbutanoate. (R)-2,3-Dihydroxy-3-methylbutanoate + NADP+ <=> (S)-2-Acetolactate + NADPH + H+ (R04439, EC 1.1.1.86). Catalysed by ketol-acid reductoisomerase: ilvC.
4. (R)-2,3-Dihydroxy-3-methylbutanoate <=> 3-Methyl-2-oxobutanoic acid. (R)-2,3-Dihydroxy-3-methylbutanoate <=> 3-Methyl-2-oxobutanoic acid + H2O (R04441, EC 4.2.1.9). Catalysed by dihydroxy-acid dehydratase: ilvD (FLP23_00035).
5. 3-Methyl-2-oxobutanoic acid <=> L-Valine. L-Valine + 2-Oxoglutarate <=> 3-Methyl-2-oxobutanoic acid + L-Glutamate (R01214, EC 2.6.1.42). Catalysed by branched-chain amino acid aminotransferase: FLP23_12125.
6. New starting compound: 2-Oxobutanoate <=> (S)-2-Aceto-2-hydroxybutanoate. Pyruvate + 2-Oxobutanoate <=> (S)-2-Aceto-2-hydroxybutanoate + CO2 (R08648, EC 2.2.1.6). Catalysed by acetolactate synthase I/II/III large subunit: FLP23_00030; acetolactate synthase I/III small subunit: ilvN.
7. (S)-2-Aceto-2-hydroxybutanoate <=> (R)-3-Hydroxy-3-methyl-2-oxopentanoate (R05069, EC 1.1.1.86). Catalysed by ketol-acid reductoisomerase: ilvC.
8. (R)-3-Hydroxy-3-methyl-2-oxopentanoate <=> (R)-2,3-Dihydroxy-3-methylpentanoate. (R)-2,3-Dihydroxy-3-methylpentanoate + NADP+ <=> (R)-3-Hydroxy-3-methyl-2-oxopentanoate + NADPH + H+ (R05068, EC 1.1.1.86). Catalysed by ketol-acid reductoisomerase: ilvC.
9. (R)-2,3-Dihydroxy-3-methylpentanoate <=> (S)-3-Methyl-2-oxopentanoic acid. (R)-2,3-Dihydroxy-3-methylpentanoate <=> (S)-3-Methyl-2-oxopentanoic acid + H2O (R05070, EC 4.2.1.9). Catalysed by dihydroxy-acid dehydratase: ilvD.
10. (S)-3-Methyl-2-oxopentanoic acid <=> L-Isoleucine. L-Isoleucine + 2-Oxoglutarate <=> (S)-3-Methyl-2-oxopentanoic acid + L-Glutamate (R02199, EC 2.6.1.42). Catalysed by branched-chain amino acid aminotransferase: FLP23_12125.

## Histidine biosynthesis, PRPP => histidine (module M00026, complete in this genome)
1. 5-Phospho-alpha-D-ribose 1-diphosphate <=> 1-(5-Phospho-D-ribosyl)-ATP. 1-(5-Phospho-D-ribosyl)-ATP + Diphosphate <=> ATP + 5-Phospho-alpha-D-ribose 1-diphosphate (R01071, EC 2.4.2.17). Catalysed by ATP phosphoribosyltransferase: FLP23_08870.
2. 1-(5-Phospho-D-ribosyl)-ATP <=> Phosphoribosyl-AMP. 1-(5-Phospho-D-ribosyl)-ATP + H2O <=> Phosphoribosyl-AMP + Diphosphate (R04035, EC 3.6.1.31). Catalysed by phosphoribosyl-ATP pyrophosphohydrolase: FLP23_08875.
3. Phosphoribosyl-AMP <=> 5-(5-Phospho-D-ribosylaminoformimino)-1-(5-phosphoribosyl)-imidazole-4-carboxamide. Phosphoribosyl-AMP + H2O <=> 5-(5-Phospho-D-ribosylaminoformimino)-1-(5-phosphoribosyl)-imidazole-4-carboxamide (R04037, EC 3.5.4.19). Catalysed by phosphoribosyl-AMP cyclohydrolase: hisI (FLP23_08860).
4. 5-(5-Phospho-D-ribosylaminoformimino)-1-(5-phosphoribosyl)-imidazole-4-carboxamide <=> N-(5'-Phospho-D-1'-ribulosylformimino)-5-amino-1-(5''-phospho-D-ribosyl)-4-imidazolecarboxamide (R04640, EC 5.3.1.16). Catalysed by phosphoribosyl isomerase A: priA (FLP23_07595).
5. N-(5'-Phospho-D-1'-ribulosylformimino)-5-amino-1-(5''-phospho-D-ribosyl)-4-imidazolecarboxamide <=> D-erythro-1-(Imidazol-4-yl)glycerol 3-phosphate. N-(5'-Phospho-D-1'-ribulosylformimino)-5-amino-1-(5''-phospho-D-ribosyl)-4-imidazolecarboxamide + L-Glutamine <=> D-erythro-1-(Imidazol-4-yl)glycerol 3-phosphate + 1-(5'-Phosphoribosyl)-5-amino-4-imidazolecarboxamide + L-Glutamate (R04558, EC 4.3.2.10). Catalysed by imidazole glycerol-phosphate synthase subunit HisF: hisF (FLP23_08865); imidazole glycerol-phosphate synthase subunit HisH: hisH (FLP23_07590).
6. D-erythro-1-(Imidazol-4-yl)glycerol 3-phosphate <=> 3-(Imidazol-4-yl)-2-oxopropyl phosphate. D-erythro-1-(Imidazol-4-yl)glycerol 3-phosphate <=> 3-(Imidazol-4-yl)-2-oxopropyl phosphate + H2O (R03457, EC 4.2.1.19). Catalysed by imidazoleglycerol-phosphate dehydratase: hisB (FLP23_07585).
7. 3-(Imidazol-4-yl)-2-oxopropyl phosphate <=> L-Histidinol phosphate. L-Histidinol phosphate + 2-Oxoglutarate <=> 3-(Imidazol-4-yl)-2-oxopropyl phosphate + L-Glutamate (R03243, EC 2.6.1.9). Catalysed by histidinol-phosphate aminotransferase: FLP23_02705, FLP23_07580.
8. L-Histidinol phosphate <=> L-Histidinol. L-Histidinol phosphate + H2O <=> L-Histidinol + Orthophosphate (R03013, EC 3.1.3.15). Catalysed by histidinol-phosphatase: FLP23_10740.
9. L-Histidinol <=> L-Histidinal. L-Histidinol + NAD+ <=> L-Histidinal + NADH + H+ (R03012, EC 1.1.1.23). Catalysed by histidinol dehydrogenase: hisD (FLP23_08185).
10. L-Histidinal <=> L-Histidine. L-Histidinal + H2O + NAD+ <=> L-Histidine + NADH + H+ (R01163, EC 1.1.1.23). Catalysed by histidinol dehydrogenase: hisD.

## C5 isoprenoid biosynthesis, non-mevalonate pathway (module M00096, complete in this genome)
1. D-Glyceraldehyde 3-phosphate + Pyruvate <=> 1-Deoxy-D-xylulose 5-phosphate. Pyruvate + D-Glyceraldehyde 3-phosphate <=> 1-Deoxy-D-xylulose 5-phosphate + CO2 (R05636, EC 2.2.1.7). Catalysed by 1-deoxy-D-xylulose-5-phosphate synthase: dxs (FLP23_09235).
2. 1-Deoxy-D-xylulose 5-phosphate <=> 2-C-Methyl-D-erythritol 4-phosphate. 2-C-Methyl-D-erythritol 4-phosphate + NADP+ <=> 1-Deoxy-D-xylulose 5-phosphate + NADPH + H+ (R05688, EC 1.1.1.267). Catalysed by 1-deoxy-D-xylulose-5-phosphate reductoisomerase: FLP23_10170.
3. 2-C-Methyl-D-erythritol 4-phosphate <=> 4-(Cytidine 5'-diphospho)-2-C-methyl-D-erythritol. 2-C-Methyl-D-erythritol 4-phosphate + CTP <=> 4-(Cytidine 5'-diphospho)-2-C-methyl-D-erythritol + Diphosphate (R05633, EC 2.7.7.60). Catalysed by 2-C-methyl-D-erythritol 4-phosphate cytidylyltransferase / 2-C-methyl-D-erythritol 2,4-cyclodiphosphate synthase: FLP23_04660.
4. 4-(Cytidine 5'-diphospho)-2-C-methyl-D-erythritol <=> 2-Phospho-4-(cytidine 5'-diphospho)-2-C-methyl-D-erythritol. 4-(Cytidine 5'-diphospho)-2-C-methyl-D-erythritol + ATP <=> 2-Phospho-4-(cytidine 5'-diphospho)-2-C-methyl-D-erythritol + ADP (R05634, EC 2.7.1.148). Catalysed by 4-diphosphocytidyl-2-C-methyl-D-erythritol kinase: FLP23_05310.
5. 2-Phospho-4-(cytidine 5'-diphospho)-2-C-methyl-D-erythritol <=> 2-C-Methyl-D-erythritol 2,4-cyclodiphosphate. 2-Phospho-4-(cytidine 5'-diphospho)-2-C-methyl-D-erythritol <=> 2-C-Methyl-D-erythritol 2,4-cyclodiphosphate + CMP (R05637, EC 4.6.1.12). Catalysed by 2-C-methyl-D-erythritol 4-phosphate cytidylyltransferase / 2-C-methyl-D-erythritol 2,4-cyclodiphosphate synthase: FLP23_04660.
6. 2-C-Methyl-D-erythritol 2,4-cyclodiphosphate <=> 1-Hydroxy-2-methyl-2-butenyl 4-diphosphate. 2-C-Methyl-D-erythritol 2,4-cyclodiphosphate + 2 Reduced ferredoxin <=> 1-Hydroxy-2-methyl-2-butenyl 4-diphosphate + H2O + 2 Oxidized ferredoxin (R08689, EC 1.17.7.1). Catalysed by (E)-4-hydroxy-3-methylbut-2-enyl-diphosphate synthase: ispG (FLP23_10145). Alternatively: 1-Hydroxy-2-methyl-2-butenyl 4-diphosphate + H2O + Oxidized flavodoxin <=> 2-C-Methyl-D-erythritol 2,4-cyclodiphosphate + Reduced flavodoxin (R10859, EC 1.17.7.3). Catalysed by (E)-4-hydroxy-3-methylbut-2-enyl-diphosphate synthase: ispG.
7. 1-Hydroxy-2-methyl-2-butenyl 4-diphosphate <=> Isopentenyl diphosphate. 1-Hydroxy-2-methyl-2-butenyl 4-diphosphate + 2 Reduced ferredoxin + 2 H+ <=> Isopentenyl diphosphate + 2 Oxidized ferredoxin + H2O (R05884, EC 1.17.7.4). Catalysed by 4-hydroxy-3-methylbut-2-en-1-yl diphosphate reductase: FLP23_05915.
8. Isopentenyl diphosphate <=> Dimethylallyl diphosphate (R01123, EC 5.3.3.2). Catalysed by isopentenyl-diphosphate Delta-isomerase: FLP23_02605.

## Threonine biosynthesis, aspartate => homoserine => threonine (module M00018, complete in this genome)
1. L-Aspartate <=> 4-Phospho-L-aspartate. ATP + L-Aspartate <=> ADP + 4-Phospho-L-aspartate (R00480, EC 2.7.2.4). Catalysed by aspartate kinase: FLP23_00960.
2. 4-Phospho-L-aspartate <=> L-Aspartate 4-semialdehyde. L-Aspartate 4-semialdehyde + Orthophosphate + NADP+ <=> 4-Phospho-L-aspartate + NADPH + H+ (R02291, EC 1.2.1.11). Catalysed by aspartate-semialdehyde dehydrogenase: FLP23_00940.
3. L-Aspartate 4-semialdehyde <=> L-Homoserine. L-Homoserine + NAD+ <=> L-Aspartate 4-semialdehyde + NADH + H+ (R01773, EC 1.1.1.3). Catalysed by homoserine dehydrogenase: FLP23_10410. Alternatively: L-Homoserine + NADP+ <=> L-Aspartate 4-semialdehyde + NADPH + H+ (R01775, EC 1.1.1.3). Catalysed by homoserine dehydrogenase: FLP23_10410.
4. L-Homoserine <=> O-Phospho-L-homoserine. ATP + L-Homoserine <=> ADP + O-Phospho-L-homoserine (R01771, EC 2.7.1.39). Catalysed by homoserine kinase: FLP23_10400.
5. O-Phospho-L-homoserine <=> L-Threonine. O-Phospho-L-homoserine + H2O <=> L-Threonine + Orthophosphate (R01466, EC 4.2.3.1). Catalysed by threonine synthase: FLP23_10405.

## Ornithine-ammonia cycle (module M00978, complete in this genome)
1. Ammonia <=> L-Glutamine. ATP + L-Glutamate + Ammonia <=> ADP + Orthophosphate + L-Glutamine (R00253, EC 6.3.1.2). Catalysed by glutamine synthetase: FLP23_00095, glnA (FLP23_09380), FLP23_09390.
2. L-Glutamine <=> Carbamoyl phosphate. 2 ATP + L-Glutamine + HCO3- + H2O <=> 2 ADP + Orthophosphate + L-Glutamate + Carbamoyl phosphate (R00575, EC 6.3.5.5). Catalysed by carbamoyl-phosphate synthase large subunit: carB (FLP23_08935); carbamoyl-phosphate synthase small subunit: carA (FLP23_08940).
3. Carbamoyl phosphate <=> L-Citrulline. Carbamoyl phosphate + L-Ornithine <=> Orthophosphate + L-Citrulline (R01398, EC 2.1.3.3). Catalysed by ornithine carbamoyltransferase: argF (FLP23_07675).
4. L-Citrulline <=> N-(L-Arginino)succinate. ATP + L-Citrulline + L-Aspartate <=> AMP + Diphosphate + N-(L-Arginino)succinate (R01954, EC 6.3.4.5). Catalysed by argininosuccinate synthase: argG (FLP23_08295).
5. N-(L-Arginino)succinate <=> L-Arginine. N-(L-Arginino)succinate <=> Fumarate + L-Arginine (R01086, EC 4.3.2.1). Catalysed by argininosuccinate lyase: argH (FLP23_07685).
6. L-Arginine <=> CO2 + Ammonia. L-Arginine + 2 H2O <=> L-Ornithine + CO2 + 2 Ammonia (R13308, EC 3.5.3.27). Catalysed by arginine dihydrolase: FLP23_02465.

## Leucine biosynthesis, 2-oxoisovalerate => 2-oxoisocaproate (module M00432, complete in this genome)
1. 3-Methyl-2-oxobutanoic acid + Acetyl-CoA <=> alpha-Isopropylmalate. alpha-Isopropylmalate + CoA <=> Acetyl-CoA + 3-Methyl-2-oxobutanoic acid + H2O (R01213, EC 2.3.3.13). Catalysed by 2-isopropylmalate synthase: leuA (FLP23_07255).
2. alpha-Isopropylmalate <=> (2R,3S)-3-Isopropylmalate. alpha-Isopropylmalate <=> 2-Isopropylmaleate + H2O (R03968, EC 4.2.1.33). Catalysed by 3-isopropylmalate/(R)-2-methylmalate dehydratase large subunit: leuC (FLP23_11880); 3-isopropylmalate/(R)-2-methylmalate dehydratase small subunit: leuD (FLP23_11875). Then: (2R,3S)-3-Isopropylmalate <=> 2-Isopropylmaleate + H2O (R04001, EC 4.2.1.33). Catalysed by 3-isopropylmalate/(R)-2-methylmalate dehydratase large subunit: leuC; 3-isopropylmalate/(R)-2-methylmalate dehydratase small subunit: leuD.
3. (2R,3S)-3-Isopropylmalate => 4-Methyl-2-oxopentanoate. (2R,3S)-3-Isopropylmalate + NAD+ <=> (2S)-2-Isopropyl-3-oxosuccinate + NADH + H+ (R04426, EC 1.1.1.85). Catalysed by 3-isopropylmalate dehydrogenase: FLP23_04930, FLP23_05425, FLP23_12130. Then: 4-Methyl-2-oxopentanoate + CO2 <=> (2S)-2-Isopropyl-3-oxosuccinate (R01652). Non-enzymatic.

## dTDP-L-Rha biosynthesis, Glc-1P => dTDP-L-Rha (module M00793, complete in this genome)
1. D-Glucose 1-phosphate <=> dTDP-glucose. dTTP + D-Glucose 1-phosphate <=> Diphosphate + dTDP-glucose (R02328, EC 2.7.7.24). Catalysed by glucose-1-phosphate thymidylyltransferase: rfbA (FLP23_00485).
2. dTDP-glucose <=> dTDP-4-oxo-6-deoxy-D-glucose. dTDP-glucose <=> dTDP-4-oxo-6-deoxy-D-glucose + H2O (R06513, EC 4.2.1.46). Catalysed by dTDP-glucose 4,6-dehydratase: rfbB (FLP23_00495).
3. dTDP-4-oxo-6-deoxy-D-glucose <=> dTDP-4-dehydro-beta-L-rhamnose (R06514, EC 5.1.3.13). Catalysed by dTDP-4-dehydrorhamnose 3,5-epimerase: FLP23_00490, FLP23_00595.
4. dTDP-4-dehydro-beta-L-rhamnose <=> dTDP-L-rhamnose. dTDP-L-rhamnose + NADP+ <=> dTDP-4-dehydro-beta-L-rhamnose + NADPH + H+ (R02777, EC 1.1.1.133). Catalysed by dTDP-4-dehydrorhamnose reductase: rfbD (FLP23_00500).

## C10-C20 isoprenoid biosynthesis, bacteria (module M00364, complete in this genome)
1. Dimethylallyl diphosphate + Isopentenyl diphosphate <=> Geranyl diphosphate. Dimethylallyl diphosphate + Isopentenyl diphosphate <=> Diphosphate + Geranyl diphosphate (R01658, EC 2.5.1.1). Catalysed by geranylgeranyl diphosphate synthase, type I: FLP23_08080.
2. Geranyl diphosphate + Isopentenyl diphosphate <=> trans,trans-Farnesyl diphosphate. Geranyl diphosphate + Isopentenyl diphosphate <=> Diphosphate + trans,trans-Farnesyl diphosphate (R02003, EC 2.5.1.10). Catalysed by geranylgeranyl diphosphate synthase, type I: FLP23_08080.
3. trans,trans-Farnesyl diphosphate + Isopentenyl diphosphate <=> Geranylgeranyl diphosphate. trans,trans-Farnesyl diphosphate + Isopentenyl diphosphate <=> Diphosphate + Geranylgeranyl diphosphate (R02061, EC 2.5.1.29). Catalysed by geranylgeranyl diphosphate synthase, type I: FLP23_08080.

## Heme biosynthesis, plants and bacteria, glutamate => heme (module M00121, partly present)
1. L-Glutamate <=> L-Glutamyl-tRNA(Glu). tRNA(Glu) + L-Glutamate + ATP <=> L-Glutamyl-tRNA(Glu) + Diphosphate + AMP (R05578, EC 6.1.1.17). Catalysed by glutamyl-tRNA synthetase: FLP23_12075.
2. L-Glutamyl-tRNA(Glu) <=> (S)-4-Amino-5-oxopentanoate. L-Glutamyl-tRNA(Glu) + NADPH + H+ <=> (S)-4-Amino-5-oxopentanoate + tRNA(Glu) + NADP+ (R04109, EC 1.2.1.70). Catalysed by glutamyl-tRNA reductase: FLP23_03095.
3. (S)-4-Amino-5-oxopentanoate <=> 5-Aminolevulinate. 5-Aminolevulinate <=> (S)-4-Amino-5-oxopentanoate (R02272, EC 5.4.3.8). Catalysed by glutamate-1-semialdehyde 2,1-aminomutase: FLP23_03150, FLP23_10205.
4. 5-Aminolevulinate <=> Porphobilinogen. 2 5-Aminolevulinate <=> Porphobilinogen + 2 H2O (R00036, EC 4.2.1.24). Catalysed by porphobilinogen synthase: hemB (FLP23_03145).
5. Porphobilinogen <=> Hydroxymethylbilane. 4 Porphobilinogen + H2O <=> Hydroxymethylbilane + 4 Ammonia (R00084, EC 2.5.1.61). Catalysed by hydroxymethylbilane synthase: hemC (FLP23_03135).
6. Hydroxymethylbilane <=> Uroporphyrinogen III. Hydroxymethylbilane <=> Uroporphyrinogen III + H2O (R03165, EC 4.2.1.75). Catalysed by uroporphyrinogen-III synthase: FLP23_03140.
7. Uroporphyrinogen III <=> Coproporphyrinogen III. Uroporphyrinogen III <=> Coproporphyrinogen III + 4 CO2 (R03197, EC 4.1.1.37). Catalysed by uroporphyrinogen decarboxylase: hemE (FLP23_03100).
8. Coproporphyrinogen III <=> Protoporphyrinogen IX. Reaction R03220 or R06895. No gene is listed for this step.
9. Protoporphyrinogen IX <=> Protoporphyrin. Protoporphyrinogen IX + 3 Oxygen <=> Protoporphyrin + 3 Hydrogen peroxide (R03222, EC 1.3.3.4). Catalysed by protoporphyrinogen/coproporphyrinogen III oxidase: FLP23_03105.
10. Protoporphyrin <=> Heme. Protoporphyrin + Fe2+ <=> Heme + 2 H+ (R00310, EC 4.98.1.1). Catalysed by protoporphyrin/coproporphyrin ferrochelatase: FLP23_03130.

## Riboflavin biosynthesis, plants and bacteria, GTP => riboflavin/FMN/FAD (module M00125, partly present)
1. GTP <=> 2,5-Diamino-6-(5-phospho-D-ribosylamino)pyrimidin-4(3H)-one. GTP + 4 H2O <=> Formate + 2,5-Diamino-6-(5-phospho-D-ribosylamino)pyrimidin-4(3H)-one + 2 Orthophosphate (R00425, EC 3.5.4.25). Catalysed by 3,4-dihydroxy 2-butanone 4-phosphate synthase / GTP cyclohydrolase II: ribB (FLP23_00730).
2. 2,5-Diamino-6-(5-phospho-D-ribosylamino)pyrimidin-4(3H)-one <=> 5-Amino-6-(5'-phosphoribosylamino)uracil. 2,5-Diamino-6-(5-phospho-D-ribosylamino)pyrimidin-4(3H)-one + H2O <=> 5-Amino-6-(5'-phosphoribosylamino)uracil + Ammonia (R03459, EC 3.5.4.26). Catalysed by diaminohydroxyphosphoribosylaminopyrimidine deaminase / 5-amino-6-(5-phosphoribosylamino)uracil reductase: ribD (FLP23_00720).
3. 5-Amino-6-(5'-phosphoribosylamino)uracil <=> 5-Amino-6-(5'-phospho-D-ribitylamino)uracil. 5-Amino-6-(5'-phospho-D-ribitylamino)uracil + NADP+ <=> 5-Amino-6-(5'-phosphoribosylamino)uracil + NADPH + H+ (R03458, EC 1.1.1.193). Catalysed by diaminohydroxyphosphoribosylaminopyrimidine deaminase / 5-amino-6-(5-phosphoribosylamino)uracil reductase: ribD.
4. 5-Amino-6-(5'-phospho-D-ribitylamino)uracil <=> 5-Amino-6-(1-D-ribitylamino)uracil. Reaction R07280. No gene is listed for this step.
5. New starting compound: D-Ribulose 5-phosphate <=> L-3,4-Dihydroxybutan-2-one 4-phosphate. D-Ribulose 5-phosphate <=> L-3,4-Dihydroxybutan-2-one 4-phosphate + Formate (R07281, EC 4.1.99.12). Catalysed by 3,4-dihydroxy 2-butanone 4-phosphate synthase / GTP cyclohydrolase II: ribB.
6. 5-Amino-6-(1-D-ribitylamino)uracil + L-3,4-Dihydroxybutan-2-one 4-phosphate <=> 6,7-Dimethyl-8-(D-ribityl)lumazine. 5-Amino-6-(1-D-ribitylamino)uracil + L-3,4-Dihydroxybutan-2-one 4-phosphate <=> 6,7-Dimethyl-8-(D-ribityl)lumazine + 2 H2O + Orthophosphate (R04457, EC 2.5.1.78). Catalysed by 6,7-dimethyl-8-ribityllumazine synthase: FLP23_00735.
7. 6,7-Dimethyl-8-(D-ribityl)lumazine <=> Riboflavin. 2 6,7-Dimethyl-8-(D-ribityl)lumazine <=> Riboflavin + 5-Amino-6-(1-D-ribitylamino)uracil (R00066, EC 2.5.1.9). Catalysed by riboflavin synthase: FLP23_00725.
8. Riboflavin <=> FMN. ATP + Riboflavin <=> ADP + FMN (R00549, EC 2.7.1.26). Catalysed by riboflavin kinase / FMN adenylyltransferase: FLP23_10030.
9. FMN <=> FAD. ATP + FMN <=> Diphosphate + FAD (R00161, EC 2.7.7.2). Catalysed by riboflavin kinase / FMN adenylyltransferase: FLP23_10030.

## Lysine biosynthesis, DAP aminotransferase pathway, aspartate => lysine (module M00527, partly present)
1. L-Aspartate <=> 4-Phospho-L-aspartate. Reaction R00480 (FLP23_00960), as in step 1 of module M00018.
2. 4-Phospho-L-aspartate <=> L-Aspartate 4-semialdehyde. Reaction R02291 (FLP23_00940), as in step 2 of module M00018.
3. L-Aspartate 4-semialdehyde <=> (2S,4S)-4-Hydroxy-2,3,4,5-tetrahydrodipicolinate. L-Aspartate 4-semialdehyde + Pyruvate <=> (2S,4S)-4-Hydroxy-2,3,4,5-tetrahydrodipicolinate + H2O (R10147, EC 4.3.3.7). Catalysed by 4-hydroxy-tetrahydrodipicolinate synthase: dapA (FLP23_07455).
4. (2S,4S)-4-Hydroxy-2,3,4,5-tetrahydrodipicolinate <=> 2,3,4,5-Tetrahydrodipicolinate. 2,3,4,5-Tetrahydrodipicolinate + NAD+ + H2O <=> (2S,4S)-4-Hydroxy-2,3,4,5-tetrahydrodipicolinate + NADH + H+ (R04198, EC 1.17.1.8). Catalysed by 4-hydroxy-tetrahydrodipicolinate reductase: FLP23_07415. Alternatively: 2,3,4,5-Tetrahydrodipicolinate + NADP+ + H2O <=> (2S,4S)-4-Hydroxy-2,3,4,5-tetrahydrodipicolinate + NADPH + H+ (R04199, EC 1.17.1.8). Catalysed by 4-hydroxy-tetrahydrodipicolinate reductase: FLP23_07415.
5. 2,3,4,5-Tetrahydrodipicolinate <=> LL-2,6-Diaminoheptanedioate. Reaction R07613. No gene is listed for this step.
6. LL-2,6-Diaminoheptanedioate <=> meso-2,6-Diaminoheptanedioate (R02735, EC 5.1.1.7). Catalysed by diaminopimelate epimerase: FLP23_07530.
7. meso-2,6-Diaminoheptanedioate <=> L-Lysine. meso-2,6-Diaminoheptanedioate <=> L-Lysine + CO2 (R00451, EC 4.1.1.20). Catalysed by diaminopimelate decarboxylase: lysA (FLP23_10415).

## Menaquinone biosynthesis, chorismate (+ polyprenyl-PP) => menaquinol (module M00116, partly present)
1. Chorismate <=> Isochorismate (R01717, EC 5.4.4.2). Catalysed by menaquinone-specific isochorismate synthase: FLP23_01555.
2. Isochorismate <=> 2-Succinyl-5-enolpyruvyl-6-hydroxy-3-cyclohexene-1-carboxylate. Isochorismate + 2-Oxoglutarate <=> 2-Succinyl-5-enolpyruvyl-6-hydroxy-3-cyclohexene-1-carboxylate + CO2 (R08165, EC 2.2.1.9). Catalysed by 2-succinyl-5-enolpyruvyl-6-hydroxy-3-cyclohexene-1-carboxylate synthase: menD (FLP23_01565).
3. 2-Succinyl-5-enolpyruvyl-6-hydroxy-3-cyclohexene-1-carboxylate <=> (1R,6R)-6-Hydroxy-2-succinylcyclohexa-2,4-diene-1-carboxylate. Reaction R08166. No gene is listed for this step.
4. (1R,6R)-6-Hydroxy-2-succinylcyclohexa-2,4-diene-1-carboxylate <=> 2-Succinylbenzoate. 2-Succinylbenzoate + H2O <=> (1R,6R)-6-Hydroxy-2-succinylcyclohexa-2,4-diene-1-carboxylate (R04031, EC 4.2.1.113). Catalysed by o-succinylbenzoate synthase: FLP23_01605.
5. 2-Succinylbenzoate <=> 2-Succinylbenzoyl-CoA. ATP + 2-Succinylbenzoate + CoA <=> AMP + Diphosphate + 2-Succinylbenzoyl-CoA (R04030, EC 6.2.1.26). Catalysed by o-succinylbenzoate---CoA ligase: FLP23_01585.
6. 2-Succinylbenzoyl-CoA <=> 1,4-Dihydroxy-2-naphthoyl-CoA. 2-Succinylbenzoyl-CoA <=> 1,4-Dihydroxy-2-naphthoyl-CoA + H2O (R07263, EC 4.1.3.36). Catalysed by naphthoate synthase: FLP23_01590.
7. 1,4-Dihydroxy-2-naphthoyl-CoA <=> 1,4-Dihydroxy-2-naphthoate. Reaction R07262. No gene is listed for this step.
8. 1,4-Dihydroxy-2-naphthoate + all-trans-Polyprenyl diphosphate <=> Demethylmenaquinol. all-trans-Polyprenyl diphosphate + 1,4-Dihydroxy-2-naphthoate <=> Demethylmenaquinol + Diphosphate + CO2 (R10757, EC 2.5.1.74). Catalysed by 1,4-dihydroxy-2-naphthoate polyprenyltransferase: FLP23_01580.
9. Demethylmenaquinol <=> Menaquinol. Demethylmenaquinol + S-Adenosyl-L-methionine <=> Menaquinol + S-Adenosyl-L-homocysteine (R09736, EC 2.1.1.163). Catalysed by demethylmenaquinone methyltransferase / 2-methoxy-6-polyprenyl-1,4-benzoquinol methylase: FLP23_01550.

## Shikimate pathway, phosphoenolpyruvate + erythrose-4P => chorismate (module M00022, partly present)
1. Phosphoenolpyruvate + D-Erythrose 4-phosphate <=> 2-Dehydro-3-deoxy-D-arabino-heptonate 7-phosphate. Phosphoenolpyruvate + D-Erythrose 4-phosphate + H2O <=> 2-Dehydro-3-deoxy-D-arabino-heptonate 7-phosphate + Orthophosphate (R01826, EC 2.5.1.54). Catalysed by 3-deoxy-7-phosphoheptulonate synthase: FLP23_08060.
2. 2-Dehydro-3-deoxy-D-arabino-heptonate 7-phosphate <=> 3-Dehydroquinate. 2-Dehydro-3-deoxy-D-arabino-heptonate 7-phosphate <=> 3-Dehydroquinate + Orthophosphate (R03083, EC 4.2.3.4). Catalysed by 3-dehydroquinate synthase: FLP23_08995.
3. 3-Dehydroquinate <=> 3-Dehydroshikimate. 3-Dehydroquinate <=> 3-Dehydroshikimate + H2O (R03084, EC 4.2.1.10). Catalysed by 3-dehydroquinate dehydratase II: aroQ (FLP23_08990).
4. 3-Dehydroshikimate <=> Shikimate. Reaction R02413. No gene is listed for this step.
5. Shikimate <=> Shikimate 3-phosphate. ATP + Shikimate <=> ADP + Shikimate 3-phosphate (R02412, EC 2.7.1.71). Catalysed by shikimate kinase: FLP23_09000.
6. Shikimate 3-phosphate <=> 5-O-(1-Carboxyvinyl)-3-phosphoshikimate. Phosphoenolpyruvate + Shikimate 3-phosphate <=> Orthophosphate + 5-O-(1-Carboxyvinyl)-3-phosphoshikimate (R03460, EC 2.5.1.19). Catalysed by 3-phosphoshikimate 1-carboxyvinyltransferase: aroA (FLP23_10730).
7. 5-O-(1-Carboxyvinyl)-3-phosphoshikimate <=> Chorismate. 5-O-(1-Carboxyvinyl)-3-phosphoshikimate <=> Chorismate + Orthophosphate (R01714, EC 4.2.3.5). Catalysed by chorismate synthase: aroC (FLP23_09005).

## Tryptophan biosynthesis, chorismate => tryptophan (module M00023, partly present)
1. Chorismate <=> Anthranilate. Chorismate + Ammonia <=> Anthranilate + Pyruvate + H2O (R00985, EC 4.1.3.27). Catalysed by anthranilate synthase component I: FLP23_08855. Alternatively: Chorismate + L-Glutamine <=> Anthranilate + Pyruvate + L-Glutamate (R00986, EC 4.1.3.27). Catalysed by anthranilate synthase component I: FLP23_08855.
2. Anthranilate <=> N-(5-Phospho-D-ribosyl)anthranilate. N-(5-Phospho-D-ribosyl)anthranilate + Diphosphate <=> Anthranilate + 5-Phospho-alpha-D-ribose 1-diphosphate (R01073, EC 2.4.2.18). Catalysed by anthranilate phosphoribosyltransferase: trpD (FLP23_08260).
3. N-(5-Phospho-D-ribosyl)anthranilate <=> 1-(2-Carboxyphenylamino)-1-deoxy-D-ribulose 5-phosphate (R03509, EC 5.3.1.24). Catalysed by phosphoribosyl isomerase A: priA.
4. 1-(2-Carboxyphenylamino)-1-deoxy-D-ribulose 5-phosphate <=> Indoleglycerol phosphate. 1-(2-Carboxyphenylamino)-1-deoxy-D-ribulose 5-phosphate <=> Indoleglycerol phosphate + CO2 + H2O (R03508, EC 4.1.1.48). Catalysed by indole-3-glycerol phosphate synthase: trpC (FLP23_08840).
5. Indoleglycerol phosphate <=> L-Tryptophan. L-Serine + Indoleglycerol phosphate <=> L-Tryptophan + D-Glyceraldehyde 3-phosphate + H2O (R02722, EC 4.2.1.20). Catalysed by tryptophan synthase alpha chain: FLP23_08830; tryptophan synthase beta chain: trpB (FLP23_08835).

## Glyoxylate cycle (module M00012, partly present)
1. Acetyl-CoA + Oxaloacetate <=> Citrate. Citrate + CoA <=> Acetyl-CoA + H2O + Oxaloacetate (R00351, EC 2.3.3.1, 2.3.3.5). Catalysed by citrate synthase: FLP23_06130; 2-methylcitrate synthase: FLP23_10760.
2. Citrate <=> cis-Aconitate. Citrate <=> cis-Aconitate + H2O (R01325, EC 4.2.1.3). Catalysed by aconitate hydratase: acnA (FLP23_09240).
3. cis-Aconitate <=> Isocitrate. Isocitrate <=> cis-Aconitate + H2O (R01900, EC 4.2.1.3). Catalysed by aconitate hydratase: acnA.
4. Isocitrate <=> Glyoxylate. Reaction R00479. No gene is listed for this step.
5. Acetyl-CoA + Glyoxylate => (S)-Malate. Reaction R00472 or R00473 then R10612. No gene is listed for this step.
6. (S)-Malate <=> Oxaloacetate. (S)-Malate + NAD+ <=> Oxaloacetate + NADH + H+ (R00342, EC 1.1.1.37). Catalysed by malate dehydrogenase: FLP23_04405.

## Pantothenate biosynthesis, valine/L-aspartate => pantothenate (module M00119, partly present)
1. L-Valine <=> 3-Methyl-2-oxobutanoic acid. Reaction R01214 (FLP23_12125), as in step 5 of module M00019.
2. 3-Methyl-2-oxobutanoic acid <=> 2-Dehydropantoate. 5,10-Methylenetetrahydrofolate + 3-Methyl-2-oxobutanoic acid + H2O <=> Tetrahydrofolate + 2-Dehydropantoate (R01226, EC 2.1.2.11). Catalysed by 3-methyl-2-oxobutanoate hydroxymethyltransferase: panB (FLP23_09405).
3. 2-Dehydropantoate <=> (R)-Pantoate. (R)-Pantoate + NADP+ <=> 2-Dehydropantoate + NADPH + H+ (R02472, EC 1.1.1.169). Catalysed by 2-dehydropantoate 2-reductase: FLP23_10060.
4. New starting compound: L-Aspartate <=> beta-Alanine. Reaction R00489. No gene is listed for this step.
5. (R)-Pantoate + beta-Alanine <=> Pantothenate. ATP + (R)-Pantoate + beta-Alanine <=> AMP + Diphosphate + Pantothenate (R02473, EC 6.3.2.1). Catalysed by pantoate--beta-alanine ligase: FLP23_03635.

## Phenylalanine biosynthesis, chorismate => phenylpyruvate => phenylalanine (module M00024, partly present)
1. Chorismate <=> Prephenate (R01715, EC 5.4.99.5). Catalysed by chorismate mutase: FLP23_03295.
2. Prephenate <=> Phenylpyruvate. Prephenate <=> Phenylpyruvate + H2O + CO2 (R01373, EC 4.2.1.51). Catalysed by prephenate dehydratase: pheA (FLP23_02275).
3. Phenylpyruvate <=> L-Phenylalanine. L-Phenylalanine + 2-Oxoglutarate <=> Phenylpyruvate + L-Glutamate (R00694, EC 2.6.1.9). Catalysed by histidinol-phosphate aminotransferase: FLP23_02705, FLP23_07580.

## Further reactions
OPC8-CoA <=> trans-2-Enoyl-OPC8-CoA. OPC8-CoA + FAD <=> trans-2-Enoyl-OPC8-CoA + FADH2 (R07888, EC 1.3.3.6). Catalysed by acyl-CoA oxidase: FLP23_03515.
3-Oxo-OPC8-CoA <=> OPC6-CoA. OPC6-CoA + Acetyl-CoA <=> CoA + 3-Oxo-OPC8-CoA (R07891, EC 2.3.1.16). Catalysed by acetyl-CoA acyltransferase: FLP23_09210.
OPC6-CoA <=> trans-2-Enoyl-OPC6-CoA. OPC6-CoA + FAD <=> trans-2-Enoyl-OPC6-CoA + FADH2 (R07892, EC 1.3.3.6). Catalysed by acyl-CoA oxidase: FLP23_03515.
3-Oxo-OPC6-CoA <=> OPC4-CoA. OPC4-CoA + Acetyl-CoA <=> CoA + 3-Oxo-OPC6-CoA (R07895, EC 2.3.1.16). Catalysed by acetyl-CoA acyltransferase: FLP23_09210.
OPC4-CoA <=> trans-2-Enoyl-OPC4-CoA. OPC4-CoA + FAD <=> trans-2-Enoyl-OPC4-CoA + FADH2 (R07896, EC 1.3.3.6). Catalysed by acyl-CoA oxidase: FLP23_03515.
3-Oxo-OPC4-CoA <=> (+)-7-Isojasmonic acid CoA. (+)-7-Isojasmonic acid CoA + Acetyl-CoA <=> CoA + 3-Oxo-OPC4-CoA (R07899, EC 2.3.1.16). Catalysed by acetyl-CoA acyltransferase: FLP23_09210.
Acetyl-CoA <=> Acetoacetyl-CoA. 2 Acetyl-CoA <=> CoA + Acetoacetyl-CoA (R00238, EC 2.3.1.16). Catalysed by acetyl-CoA acyltransferase: FLP23_09210.
2-Phosphoglycolate <=> Glycolate. 2-Phosphoglycolate + H2O <=> Glycolate + Orthophosphate (R01334, EC 3.1.3.18). Catalysed by phosphoglycolate phosphatase: FLP23_03035.
Glycolate + Oxygen <=> Glyoxylate + Hydrogen peroxide (R00475, EC 1.1.3.15). Catalysed by glycolate dehydrogenase FAD-linked subunit: FLP23_09820.
Glyoxylate + L-Glutamate <=> 2-Oxoglutarate + Glycine. Glycine + 2-Oxoglutarate <=> Glyoxylate + L-Glutamate (R00372, EC 2.6.1.-). Catalysed by 2-aminoadipate transaminase: FLP23_02795.
Glycine <=> L-Serine. 5,10-Methylenetetrahydrofolate + Glycine + H2O <=> Tetrahydrofolate + L-Serine (R00945, EC 2.1.2.1). Catalysed by glycine hydroxymethyltransferase: FLP23_04495.
Glycine <=> Ammonia. Glycine + Tetrahydrofolate + NAD+ <=> 5,10-Methylenetetrahydrofolate + Ammonia + CO2 + NADH + H+ (R01221, EC 1.4.1.27). Catalysed by glycine cleavage system P protein (glycine dehydrogenase): gcvP (FLP23_06050); dihydrolipoyl dehydrogenase: lpdA (FLP23_09340); glycine cleavage system T protein (aminomethyltransferase): gcvT (FLP23_06040); glycine cleavage system H protein: gcvH (FLP23_06045).
2-Methoxy-6-all-trans-polyprenyl-1,4-benzoquinol <=> 5-Methoxy-2-methyl-3-(all-trans-polyprenyl)benzene-1,4-diol. S-Adenosyl-L-methionine + 2-Methoxy-6-all-trans-polyprenyl-1,4-benzoquinol <=> S-Adenosyl-L-homocysteine + 5-Methoxy-2-methyl-3-(all-trans-polyprenyl)benzene-1,4-diol (R09737, EC 2.1.1.201). Catalysed by demethylmenaquinone methyltransferase / 2-methoxy-6-polyprenyl-1,4-benzoquinol methylase: FLP23_01550.
D-Fructose 6-phosphate <=> D-Mannose 6-phosphate. D-Mannose 6-phosphate <=> D-Fructose 6-phosphate (R00772, EC 5.3.1.8). Catalysed by mannose-6-phosphate isomerase: manA (FLP23_00345).
D-Mannose 6-phosphate <=> D-Mannose 1-phosphate (R01818, EC 5.4.2.8). Catalysed by phosphomannomutase: FLP23_00300, FLP23_00615.
D-Mannose 1-phosphate <=> GDP-mannose. GTP + D-Mannose 1-phosphate <=> Diphosphate + GDP-mannose (R00885, EC 2.7.7.13). Catalysed by mannose-1-phosphate guanylyltransferase: FLP23_00670.
L-Galactose <=> L-Galactono-1,4-lactone. L-Galactose + NAD+ <=> L-Galactono-1,4-lactone + NADH + H+ (R07675, EC 1.1.1.122). Catalysed by D-threo-aldose 1-dehydrogenase: FLP23_02440, FLP23_10695.
Anthraniloyl-CoA <=> 2-Methylquinolin-4-ol. Anthraniloyl-CoA + 2 Malonyl-CoA <=> 2-Methylquinolin-4-ol + 3 CO2 + 3 CoA (R12049, EC 2.3.1.-). Catalysed by acyl carrier protein: FLP23_09490.
Indoleglycerol phosphate <=> Indole. Indoleglycerol phosphate <=> Indole + D-Glyceraldehyde 3-phosphate (R02340, EC 4.2.1.20). Catalysed by tryptophan synthase alpha chain: FLP23_08830; tryptophan synthase beta chain: trpB.
L-Methionine <=> S-Adenosyl-L-methionine. Orthophosphate + Diphosphate + S-Adenosyl-L-methionine <=> ATP + L-Methionine + H2O (R00177, EC 2.5.1.6). Catalysed by S-adenosylmethionine synthetase: FLP23_08910.
D-Glucose 1-phosphate <=> ADP-glucose. ATP + D-Glucose 1-phosphate <=> Diphosphate + ADP-glucose (R00948, EC 2.7.7.27). Catalysed by glucose-1-phosphate adenylyltransferase: glgC (FLP23_08590).
Amylose <=> Starch (R02110, EC 2.4.1.18). Catalysed by 1,4-alpha-glucan branching enzyme: glgB (FLP23_11300).
L-Serine <=> O-Acetyl-L-serine. L-Serine + Acetyl-CoA <=> O-Acetyl-L-serine + CoA (R00586, EC 2.3.1.30). Catalysed by serine O-acetyltransferase: FLP23_05540.
L-Arogenate <=> L-Phenylalanine. L-Arogenate <=> L-Phenylalanine + H2O + CO2 (R00691, EC 4.2.1.51). Catalysed by prephenate dehydratase: pheA.
trans,trans-Farnesyl diphosphate <=> di-trans,poly-cis-Undecaprenyl diphosphate. trans,trans-Farnesyl diphosphate + 8 Isopentenyl diphosphate <=> di-trans,poly-cis-Undecaprenyl diphosphate + 8 Diphosphate (R06447, EC 2.5.1.31). Catalysed by undecaprenyl diphosphate synthase: FLP23_07300.
Acyl-carrier protein + Malonyl-CoA <=> Malonyl-[acyl-carrier protein]. Malonyl-CoA + Acyl-carrier protein <=> CoA + Malonyl-[acyl-carrier protein] (R01626, EC 2.3.1.39). Catalysed by [acyl-carrier-protein] S-malonyltransferase: FLP23_09480.
Acetyl-CoA <=> Malonyl-CoA. ATP + Acetyl-CoA + HCO3- <=> ADP + Orthophosphate + Malonyl-CoA (R00742, EC 6.4.1.2). Catalysed by acetyl-CoA/propionyl-CoA/long-chain acyl-CoA carboxylase, biotin carboxylase, biotin carboxyl carrier protein: FLP23_00585.
Acetaldehyde <=> Acetate. Acetaldehyde + NAD+ + H2O <=> Acetate + NADH + H+ (R00710, EC 1.2.1.3). Catalysed by aldehyde dehydrogenase (NAD+): FLP23_10005.
Acetate <=> Acetyl-CoA. ATP + Acetate + CoA <=> AMP + Diphosphate + Acetyl-CoA (R00235, EC 6.2.1.1). Catalysed by acetyl-CoA synthetase: acs (FLP23_00885), acs (FLP23_02540).
Propanoyl-CoA + Acetyl-CoA <=> 2-Methylacetoacetyl-CoA. Propanoyl-CoA + Acetyl-CoA <=> CoA + 2-Methylacetoacetyl-CoA (R00927, EC 2.3.1.16). Catalysed by acetyl-CoA acyltransferase: FLP23_09210.
